One subsystem of reduced_model_S27 (LewisLabUCSD/iCHO3K), a genome-scale metabolic model of an organism or community that the file does not name: 39 reactions and 3 genes.

reaction | equation | compartment | EC | gene rule | PMID
tanslocation of 1-alpha,25-Dihydroxyvitamin D3 to nucleus | 1-alpha,25-dihydroxyvitamin d3 [cytosol] => 1-alpha,25-dihydroxyvitamin d3 [nucleus] | several | - | Vdr | -
ATP diffusion in nucleus | atp c10h12n5o13p3 [cytosol] <=> atp c10h12n5o13p3 [nucleus] | several | - | - | -
CMP-Sia nuclear export | cmp-n-acetylneuraminate [nucleus] => cmp-n-acetylneuraminate [cytosol] | several | - | - | -
CTP diffusion in nucleus | ctp c9h12n3o14p3 [cytosol] <=> ctp c9h12n3o14p3 [nucleus] | several | - | - | -
dATP diffusion in nucleus | datp c10h12n5o12p3 [cytosol] <=> datp c10h12n5o12p3 [nucleus] | several | - | - | -
dCTP diffusion in nucleus | dctp c9h12n3o13p3 [cytosol] <=> dctp c9h12n3o13p3 [nucleus] | several | - | - | -
dGTP diffusion in nucleus | dgtp c10h12n5o13p3 [cytosol] <=> dgtp c10h12n5o13p3 [nucleus] | several | - | - | -
dIDP nuclear transport | didp; 2'-deoxyinosine-5'-diphosphate(3-) [cytosol] <=> didp; 2'-deoxyinosine-5'-diphosphate(3-) [nucleus] | several | - | - | -
dITP nuclear transport | ditp(4-) [cytosol] <=> ditp(4-) [nucleus] | several | - | - | -
dTDP nuclear transport | dtdp c10h13n2o11p2 [cytosol] <=> dtdp c10h13n2o11p2 [nucleus] | several | - | - | -
dUDP nuclear transport | dudp c9h11n2o11p2 [cytosol] <=> dudp c9h11n2o11p2 [nucleus] | several | - | - | -
dUMP nuclear transport | dump c9h11n2o8p [cytosol] <=> dump c9h11n2o8p [nucleus] | several | - | - | -
Formate transport, nuclear | formate [cytosol] <=> formate [nucleus] | several | - | - | -
GTP diffusion in nucleus | gtp c10h12n5o14p3 [cytosol] <=> gtp c10h12n5o14p3 [nucleus] | several | - | - | -
hydrogen peroxide nuclear transport | hydrogen peroxide [cytosol] <=> hydrogen peroxide [nucleus] | several | - | - | -
H2O transport, nuclear | h2o [nucleus] <=> h2o [cytosol] | several | - | - | -
Prostaglandin-Endoperoxide Synthase | proton + o2 + nicotinamide adenine dinucleotide phosphate - reduced + 5,8,11,14,17-eicosapentenoic acid => h2o + nicotinamide adenine dinucleotide phosphate + 18r-hepe | cytosol | - | Ptgs2 or Ptgs1 | -
IDP nuclear transport | idp c10h11n4o11p2 [cytosol] <=> idp c10h11n4o11p2 [nucleus] | several | - | - | -
ITP nuclear transport | itp c10h11n4o14p3 [cytosol] <=> itp c10h11n4o14p3 [nucleus] | several | - | - | -
inositol 1,3,4,5,6-pentakisphosphate nuclear transport (diffusion) | myo-inositol 1,3,4,5,6-pentakisphosphate(10-) [cytosol] <=> myo-inositol 1,3,4,5,6-pentakisphosphate(10-) [nucleus] | several | - | - | -
inositol hexakisphosphate nuclear transport (diffusion) | Phytic acid [cytosol] <=> Phytic acid [nucleus] | several | - | - | -
NAD transport, nuclear through pores | nicotinamide adenine dinucleotide [nucleus] <=> nicotinamide adenine dinucleotide [cytosol] | several | - | - | -
ammonia nuclear transport | ammonium [cytosol] <=> ammonium [nucleus] | several | - | - | -
NICRNT transport, nuclear trhough pore | nicotinate d-ribonucleotide [cytosol] <=> nicotinate d-ribonucleotide [nucleus] | several | - | - | -
NMN transport, nuclear through pore | nmn c11h14n2o8p [cytosol] <=> nmn c11h14n2o8p [nucleus] | several | - | - | -
superoxide anion transport via diffusion (nucleus) | superoxide anion [cytosol] <=> superoxide anion [nucleus] | several | - | - | -
phosphate transport, nuclear | phosphate [nucleus] <=> phosphate [cytosol] | several | - | - | -
Inorganic triphosphate transport through nuclear pore | inorganic triphosphate [cytosol] <=> triphosphate(4-) [nucleus] | several | - | - | -
SameRxns015 | prostaglandin e3 [nucleus] <=> prostaglandin e3 [extracellular space] | several | - | - | -
SameRxns099 | sulfate [nucleus] <=> sulfate [cytosol] | several | - | - | -
SameRxns106 | amp c10h12n5o7p [nucleus] <=> amp c10h12n5o7p [cytosol] | several | - | - | -
SameRxns107 | h2o + amp c10h12n5o7p => phosphate + adenosine | nucleus | - | - | -
SameRxns163 | nicotinamide adenine dinucleotide phosphate - reduced [cytosol] => nadph(-4) [nucleus] | several | - | - | -
SameRxns164 | nadp(-3) [nucleus] => nicotinamide adenine dinucleotide phosphate [cytosol] | several | - | - | -
Transport of PAPS, nuclear | 3'-phosphoadenosine 5'-phosphosulfate; (2r,3s,4r,5r)-5-(6-amino-9h-purin-9-yl)-4-hydroxy-2-({[(sulfonatooxy)phosphinato]oxy}methyl)oxolan-3-yl phosphate [lysosome] <=> 3'-phosphoadenosine 5'-phosphosulfate; (2r,3s,4r,5r)-5-(6-amino-9h-purin-9-yl)-4-hydroxy-2-({[(sulfonatooxy)phosphinato]oxy}methyl)oxolan-3-yl phosphate [nucleus] | several | - | - | -
HMR_8639 | DNA [cytosol] <=> DNA [nucleus] | several | - | - | -
HMR_9673 | tetrahydrobiopterin [nucleus] <=> tetrahydrobiopterin [cytosol] | several | - | - | -
Transport of Gd1A | n-acetylneuraminosyl-d-galactosyl-n-acetyl-d-galactosaminyl-(n-acetylneuraminosyl)-d-galactosyl-d-glucosylceramide dianion [cytosol] => n-acetylneuraminosyl-d-galactosyl-n-acetyl-d-galactosaminyl-(n-acetylneuraminosyl)-d-galactosyl-d-glucosylceramide dianion [nucleus] | several | - | - | -
HMR_2564 | 5,8,11,14,17-eicosapentenoic acid [cytosol] <=> 5,8,11,14,17-eicosapentenoic acid [nucleus] | several | - | - | -

Subsystem: TRANSPORT, NUCLEAR